One subsystem of SRR9219969.asm1 (Gibbons-Lab/2021_microbiome_course_data), a genome-scale metabolic model of an organism or community that the file does not name: 4 reactions and 3 genes.
The model file names no subsystems; reactions are grouped by the subsystem or pathway that their identifiers have in BiGG, VMH, KEGG or MetaCyc, so a group may be only a fragment of its pathway.

1. Dihydropyrimidinase (5,6-dihydrouracil), EC 3.5.2.2
   5,6-dihydrouracil + H2O -> N-Carbamoyl-beta-alanine + H+  (cytosol)
   Genes: k141_73_37
   Rhea 16121, 16122; KEGG R02269; MetaNetX MNXR97432

2. Dihydropyrimidinase (dihydrothymine), EC 3.5.2.2
   5,6-Dihydrothymine + H2O -> 3-Ureidoisobutyrate + H+  (cytosol)
   Genes: k141_73_37
   Rhea 37335, 37336; MetaNetX MNXR97433

3. Dihydrouracil dehydrogenase (NADP), EC 1.3.1.2
   5,6-dihydrouracil + NADP+ <-> H+ + NADPH + Uracil  (cytosol)
   Genes: k141_61_100 or (k141_154_240 and k141_61_100)
   Rhea 18093, 18094; KEGG R00978; MetaNetX MNXR97814

4. Dihydrothymin dehydrogenase (NADP), EC 1.3.1.2
   5,6-Dihydrothymine + NADP+ <-> H+ + NADPH + Thymine  (cytosol)
   Genes: k141_61_100 or (k141_154_240 and k141_61_100)
   MetaNetX MNXR97815

Genes: k141_73_37, k141_61_100, k141_154_240

Subsystem: Pyrimidine catabolism